PlantCoreMetabolism v1.3.0 (cropsinsilico/tissue-specific-FBA-models): glutamatedegradationII
Organism: an organism or community that the file does not name
4 reactions and 14 genes.

1. ASPAMINOTRANS-RXN:Aspartate aminotransferase (ASPAMINOTRANS_RXN_m), EC 2.6.1.1
   L-ASPARTATE + 2-KETOGLUTARATE <=> L-Glutamate + OXALACETIC_ACID  (mitochondrion)
   Genes: Glyma.12G129700 or Glyma.18G019100 or Glyma.05G181000 or Glyma.06G082400 or Glyma.04G080700 or Glyma.03G037700 or Glyma.14G111800 or Glyma.06G275700 or Glyma.17G216000 or Glyma.08G138800 or Glyma.18G177700 or Glyma.11G238200 or Glyma.11G238300 or Glyma.01G131100

2. ASPAMINOTRANS-RXN:Aspartate aminotransferase (ASPAMINOTRANS_RXN_p), EC 2.6.1.1
   2-KETOGLUTARATE + L-ASPARTATE <=> L-Glutamate + OXALACETIC_ACID  (plastid)
   Genes: Glyma.12G129700 or Glyma.18G019100 or Glyma.05G181000 or Glyma.06G082400 or Glyma.04G080700 or Glyma.03G037700 or Glyma.14G111800 or Glyma.06G275700 or Glyma.17G216000 or Glyma.08G138800 or Glyma.18G177700 or Glyma.11G238200 or Glyma.11G238300 or Glyma.01G131100

3. ASPAMINOTRANS-RXN:Aspartate aminotransferase (ASPAMINOTRANS_RXN_x), EC 2.6.1.1
   2-KETOGLUTARATE + L-ASPARTATE <=> OXALACETIC_ACID + L-Glutamate  (peroxisome)
   Genes: Glyma.12G129700 or Glyma.18G019100 or Glyma.05G181000 or Glyma.06G082400 or Glyma.04G080700 or Glyma.03G037700 or Glyma.14G111800 or Glyma.06G275700 or Glyma.17G216000 or Glyma.08G138800 or Glyma.18G177700 or Glyma.11G238200 or Glyma.11G238300 or Glyma.01G131100

4. ASPAMINOTRANS-RXN:Aspartate aminotransferase (ASPAMINOTRANS_RXN_c), EC 2.6.1.1
   2-KETOGLUTARATE + L-ASPARTATE <=> OXALACETIC_ACID + L-Glutamate  (cytoplasm)
   Genes: Glyma.12G129700 or Glyma.18G019100 or Glyma.05G181000 or Glyma.06G082400 or Glyma.04G080700 or Glyma.03G037700 or Glyma.14G111800 or Glyma.06G275700 or Glyma.17G216000 or Glyma.08G138800 or Glyma.18G177700 or Glyma.11G238200 or Glyma.11G238300 or Glyma.01G131100